AGORA2 Staphylococcus aureus subsp aureus 21196: Glycine, serine, alanine, and threonine metabolism
Organism: Staphylococcus aureus subsp aureus 21196
21 reactions and 22 genes.

- L-aspartate + ATP => 4-Phospho-L-aspartate + ADP in the cytosol. aspartate kinase, irreversible, encoded by 904729.3.1770.peg or 904729.3.529.peg.
- L-Aspartate 4-semialdehyde + NADP+ + phosphate <=> 4-Phospho-L-aspartate + H+ + NADPH in the cytosol. aspartate-semialdehyde dehydrogenase (EC 1.2.1.11), encoded by 904729.3.530_2.peg.
- Choline + NAD+ => betaine aldehyde + H+ + NADH in the cytosol. choline dehydrogenase (EC 1.1.1.-, 1.1.1.1), encoded by SA21196_RS09000.
- betaine aldehyde + H2O + NAD+ => glycine betaine + 2 H+ + NADH in the cytosol. betaine-aldehyde dehydrogenase (EC 1.2.1.8), encoded by SA21196_RS09005.
- betaine aldehyde + H2O + NADP+ => glycine betaine + 2 H+ + NADPH in the cytosol. betaine-aldehyde dehydrogenase (EC 1.2.1.8), encoded by SA21196_RS09005.
- H+ + 3-hydroxypyruvate + NADH <=> D-glycerate + NAD+ in the cytosol. glycerate dehydrogenase (EC 1.1.1.29), encoded by SA21196_RS14875 or SA21196_RS05580.
- H+ + 3-hydroxypyruvate + NADPH <=> D-glycerate + NADP+ in the cytosol. Glycerate dehydrogenase (NADP) (EC 1.1.1.79, 1.1.1.81), encoded by SA21196_RS14875 or SA21196_RS05580.
- L-homoserine + NAD+ <=> L-Aspartate 4-semialdehyde + H+ + NADH in the cytosol. homoserine dehydrogenase (NADH) (EC 1.1.1.3), encoded by 904729.3.1769.peg.
- L-homoserine + NADP+ <=> L-Aspartate 4-semialdehyde + H+ + NADPH in the cytosol. homoserine dehydrogenase (NADPH) (EC 1.1.1.3), encoded by 904729.3.1769.peg.
- ATP + L-homoserine => ADP + H+ + O-phosphonato-L-homoserine(2-) in the cytosol. homoserine kinase (EC 2.7.1.39), encoded by 904729.3.1767_6.peg.
- H2O + O-phosphonato-L-homoserine(2-) => phosphate + L-threonine in the cytosol. Threonine Synthase (EC 4.2.3.1), encoded by 904729.3.1768.peg.
- L-threonine => Acetaldehyde + Glycine in the cytosol. Threonine aldolase, encoded by 904729.3.1781.peg.
- Glycine + H+ + Lipoylprotein => S-Aminomethyldihydrolipoylprotein + CO2 in the cytosol. glycine-cleavage complex (EC 1.4.4.2), encoded by SA21196_RS13910 or SA21196_RS13915.
- S-Aminomethyldihydrolipoylprotein + 5,6,7,8-Tetrahydrofolate => Dihydrolipolprotein + 5,10-Methylenetetrahydrofolate + Ammonium in the cytosol. glycine cleavage complex (EC 2.1.2.10), encoded by SA21196_RS15585 and SA21196_RS13920.
- Dihydrolipolprotein + NAD+ => H+ + Lipoylprotein + NADH in the cytosol. glycine-cleavage complex (EC 1.8.1.4), encoded by (unknown gene and SA21196_RS15585) or (SA21196_RS13910 and SA21196_RS13915 and SA21196_RS15585).
- L-serine + 5,6,7,8-Tetrahydrofolate <=> Glycine + H2O + 5,10-Methylenetetrahydrofolate in the cytosol. Glycine Hydroxymethyltransferase, Reversible (EC 2.1.2.1), encoded by 904729.3.805.peg.
- Acetyl-CoA + Glycine => L-2-amino-3-oxobutanoic acid + CoA in the cytosol. glycine C-acetyltransferase irreversible, encoded by 904729.3.370_4.peg.
- NAD+ + L-threonine => L-2-amino-3-oxobutanoic acid + H+ + NADH in the cytosol. L-threonine dehydrogenase (EC 1.1.1.103), encoded by 904729.3.367.peg.
- L-threonine => 2-Oxobutanoate + Ammonium in the cytosol. L-Threonine Deaminase (EC 4.3.1.19), encoded by 904729.3.525_3.peg or 904729.3.573_2.peg.
- 3-phosphonatooxypyruvate(3-) + L-glutamate => 2-Oxoglutarate + O-Phospho-L-serine in the cytosol. Phosphoserine Transaminase (EC 2.6.1.52), encoded by 904729.3.623_3.peg.
- H2O + O-Phospho-L-serine => phosphate + L-serine in the cytosol. Phosphoserine Phosphatase (L-Serine) (EC 3.1.3.3), encoded by 904729.3.625_4.peg.

Genes: 904729.3.530_2.peg, 904729.3.1770.peg, 904729.3.529.peg, SA21196_RS09005, SA21196_RS09000, SA21196_RS13910, SA21196_RS13915, SA21196_RS15585, SA21196_RS13920, 904729.3.805.peg, 904729.3.370_4.peg, SA21196_RS14875, SA21196_RS05580, 904729.3.1769.peg, 904729.3.1767_6.peg, 904729.3.623_3.peg, 904729.3.625_4.peg, 904729.3.1781.peg, 904729.3.367.peg, 904729.3.525_3.peg, 904729.3.573_2.peg, 904729.3.1768.peg